De Novo Triacylglycerol Biosynthesis TG(14:0/20:3(8Z,11Z,14Z)/20:4(8Z,11Z,14Z,17Z)) (SMP0072998, PW074014)

Organism: Bos taurus
Category: Metabolite Pathway / Metabolic
Propagated by homology from SMP0032488

Summary
A triglyceride (TG, triacylglycerol, TAG, or triacylglyceride) is an ester derived from glycerol and three fatty acids. Triglycerides are the main constituents of body fat in humans and other animals, as well as vegetable fat. They are also present in the blood to enable the bidirectional transference of adipose fat and blood glucose from the liver, and are a major component of human skin oils (Wikipedia). De novo biosynthesis of triglycerides is also known as the phosphatidic acid pathway, and it is mainly associated with the liver and adipose tissue. All membrane-localized enzymes are coloured dark green in the image. First, dihydroxyacetone phosphate (or glycerone phosphate) from glycolysis is used by the cytosolic enzyme glycerol-3-phosphate dehydrogenase [NAD(+)] to synthesize sn-glycerol 3-phosphate. Second, the mitochondrial outer membrane enzyme glycerol-3-phosphate acyltransferase esterifies an acyl-group to the sn-1 position of sn-glycerol 3-phosphate to form 1-acyl-sn-glycerol 3-phosphate (lysophosphatidic acid or LPA). The next three steps are localized to the endoplasmic reticulum membrane. The enzyme 1-acyl-sn-glycerol-3-phosphate acyltransferase converts LPA into phosphatidic acid (1,2-diacyl-sn-glycerol 3-phosphate) by esterifying an acyl-group to the sn-2 position of the glycerol backbone. Next, magnesium-dependent phosphatidate phosphatase catalyzes the conversion of phosphatidic acid into diacylglycerol. Last, the enzyme diacylglycerol O-acyltransferase synthesizes triacylglycerol from diacylglycerol and a fatty acyl-CoA.

Proteins
Glycerol-3-phosphate dehydrogenase [NAD(+)], cytoplasmic (GPD1, Q5EA88); Dihydroxyacetone phosphate acyltransferase (GNPAT, A4IF87); Lipin 1 (LPIN1, E1BPE8); Diacylglycerol O-acyltransferase 1 (DGAT1, Q8MK44); 1-acyl-sn-glycerol-3-phosphate acyltransferase alpha (AGPAT1, Q95JH2)

Metabolites
Coenzyme A; DG(14:0/20:3(8Z,11Z,14Z)/0:0); Dihomo-gamma-Linolenoyl-CoA; Dihydroxyacetone phosphate; Eicosatetraenoyl-CoA; Glycerol 3-phosphate; Hydrogen Ion; LPA(14:0/0:0); NAD; NADH; PA(14:0/20:3(8Z,11Z,14Z)); Phosphate; TG(14:0/20:3(8Z,11Z,14Z)/20:4(8Z,11Z,14Z,17Z)); Tetradecanoyl-CoA; Water

Reactions and transport
1. NADH + Dihydroxyacetone phosphate + Hydrogen Ion => NAD + Glycerol 3-phosphate; catalyst: Glycerol-3-phosphate dehydrogenase [NAD(+)], cytoplasmic (GPD1)
2. Tetradecanoyl-CoA + Glycerol 3-phosphate => Coenzyme A + LPA(14:0/0:0); catalyst: Dihydroxyacetone phosphate acyltransferase (GNPAT)
3. Transport: LPA(14:0/0:0) [Mitochondrial Outer Membrane] => LPA(14:0/0:0) [Endoplasmic Reticulum Membrane]
4. Dihomo-gamma-Linolenoyl-CoA + LPA(14:0/0:0) => Coenzyme A + PA(14:0/20:3(8Z,11Z,14Z)); catalyst: 1-acyl-sn-glycerol-3-phosphate acyltransferase alpha (AGPAT1)
5. Water + PA(14:0/20:3(8Z,11Z,14Z)) => DG(14:0/20:3(8Z,11Z,14Z)/0:0) + Phosphate; catalyst: Lipin 1 (LPIN1)
6. DG(14:0/20:3(8Z,11Z,14Z)/0:0) + Eicosatetraenoyl-CoA => Coenzyme A + TG(14:0/20:3(8Z,11Z,14Z)/20:4(8Z,11Z,14Z,17Z)); catalyst: Diacylglycerol O-acyltransferase 1 (DGAT1)

Linked pathways
Glycolysis via Dihydroxyacetone phosphate

References
PMID 8944226, PMID 16305752, PMID 11860120, PMID 19393038, PMID 11827942, PMID 12077321